A KEGG organism pathway
Organism: Caballeronia cordobensis (Prokaryotes > Bacteria > Betaproteobacteria > Caballeronia)
Projected from a reference pathway through KEGG orthologs, so not all of it need apply to this organism.

## Reaction sequence 1
1. Nitrate => Nitrite. Nitrite + Acceptor + H2O <=> Nitrate + Reduced acceptor (R00798, EC 1.7.99.-). Catalysed by nitrate reductase / nitrite oxidoreductase, alpha subunit: BRPE67_DCDS12470; nitrate reductase / nitrite oxidoreductase, beta subunit: narH (BRPE67_DCDS12460); assimilatory nitrate reductase catalytic subunit: BRPE67_BCDS11890; nitrate reductase gamma subunit: BRPE67_DCDS12440; nitrate reductase (cytochrome): napA (BRPE67_DCDS12280); nitrate reductase (cytochrome), electron transfer subunit: napB (BRPE67_DCDS12290). Alternatively: Nitrate + Hydroquinone <=> Nitrite + Quinone + H2O (R09497, EC 1.7.5.1). Catalysed by nitrate reductase / nitrite oxidoreductase, alpha subunit: BRPE67_DCDS12470; nitrate reductase / nitrite oxidoreductase, beta subunit: narH; nitrate reductase gamma subunit: BRPE67_DCDS12440. Alternatively: 2 Ferrocytochrome + Nitrate <=> 2 Ferricytochrome + Nitrite + H2O (R03071, EC 1.9.6.1). Catalysed by nitrate reductase (cytochrome): napA.
2. Nitrite => Ammonia. Ammonia + 3 NAD+ + 2 H2O <=> Nitrite + 3 NADH + 3 H+ (R00787, EC 1.7.1.15, 1.7.1.4). Catalysed by nitrite reductase (NADH) large subunit: BRPE67_BCDS11920; nitrite reductase (NADH) small subunit: BRPE67_BCDS11910; nitrite reductase [NAD(P)H] large subunit: BRPE67_BCDS11900.

This pathway is Nitrogen cycle - Caballeronia cordobensis.
KEGG pathway bue01310
Class: Pathway map

## Modules complete in this genome
Dissimilatory nitrate reduction, nitrate => ammonia (M00530)
